Nucleotides in an organism or community that the file does not name
Subsystem of Cup4G11_base (Unsaif/metabolic_modelling_advancements), a genome-scale metabolic model of an organism or community that the file does not name. It holds 3 reactions and 3 genes.
The model file names no subsystems; reactions are grouped by the subsystem or pathway that their identifiers have in BiGG, VMH, KEGG or MetaCyc, so a group may be only a fragment of its pathway.

reaction | equation | compartment | EC | gene rule | PMID
CPK1: Adenylate kinase | CMP + CTP <-> 2 CDP | cytosol | - | WP_043344041.1 | -
CYTK2_1: Adenylate kinase | CTP + DCMP <-> CDP + DCDP | cytosol | - | WP_043344041.1 | -
SADT: Sulfate adenylyltransferase | ATP + H+ + Sulfate -> Adenosine 5'-phosphosulfate + Diphosphate | cytosol | 2.7.7.4 | WP_043348915.1 and WP_043348919.1 | -